Gut microbiome atlas model msp_0419: Porphyrin and chlorophyll metabolism
Organism: Bifidobacterium bifidum (metagenomic species pangenome msp_0419)
25 reactions.
The model file names no subsystems; reactions are grouped by the subsystem or pathway that their identifiers have in BiGG, VMH, KEGG or MetaCyc, so a group may be only a fragment of its pathway.

1. 5-Aminolevulinate hydro-lyase(adding 5-aminolevulinate and, EC 4.2.1.24
   2 5-Aminolevulinate => 2 H2O + H+ + Porphobilinogen  (cytosol)

2. Porphobilinogen ammonia-lyase (polymerizing), EC 2.5.1.61, 4.3.1.8
   H2O + 4 Porphobilinogen => 4 NH3 + Hydroxymethylbilane  (cytosol)

3. Hydroxymethylbilane hydro-lyase(cyclizing), EC 4.2.1.75
   Hydroxymethylbilane <=> H2O + UroporphyrinogenIII  (cytosol)

4. Uroporphyrinogen-III carboxy-lyase, EC 4.1.1.37
   4 H+ + UroporphyrinogenIII <=> 4 CO2 + CoproporphyrinogenIII  (cytosol)

5. Coproporphyrinogen:oxygen oxidoreductase(decarboxylating), EC 1.3.3.3
   O2 + 2 H+ + CoproporphyrinogenIII => 2 H2O + 2 CO2 + ProtoporphyrinogenIX  (cytosol)

6. Protoporphyrinogen-IX:oxygen oxidoreductase, EC 1.3.3.4
   3 O2 + 2 ProtoporphyrinogenIX => 6 H2O + 2 Protoporphyrin  (cytosol)

7. Protoporphyrin ferro-lyase, EC 4.99.1.1
   Protoporphyrin + Fe2+ => Heme + 2 H+  (cytosol)

8. Mg-protoporphyrin IX magnesium-lyase, EC 6.6.1.1
   H2O + ATP + Mg + Protoporphyrin <=> ADP + Phosphate + 3 H+ + Mg-protoporphyrin IX  (cytosol)

9. coproporphyrinogen-III:S-adenosyl-L-methionine, EC 1.3.99.22
   2 S-Adenosyl-L-methionine + CoproporphyrinogenIII <=> 2 CO2 + 2 L-Methionine + ProtoporphyrinogenIX + 2 5'-Deoxyadenosine  (cytosol)

10. (S)-4-Amino-5-oxopentanoate 4,5-aminomutase, EC 5.4.3.8
   5-Aminolevulinate <=> L-Glutamate1-semialdehyde  (cytosol)

11. L-glutamate-semialdehyde: NADP+, EC 1.2.1.70
   NADPH + H+ + L-Glutamyl-tRNA-Glu <=> NADP + L-Glutamate1-semialdehyde + tRNA-Glu  (cytosol)

12. L-Glutamate:tRNA(Glu) ligase (AMP-forming), EC 6.1.1.17, 6.1.1.24
   ATP + L-Glutamate + H+ + tRNA-Glu => PPi + AMP + L-Glutamyl-tRNA-Glu  (cytosol)

13. Nicotinate-nucleotide:dimethylbenzimidazole, EC 2.4.2.21
   Nicotinate ribonucleotide + Dimethylbenzimidazole <=> H+ + Niacin + alpha-Ribazole 5'-phosphate  (cytosol)

14. Uroporphyrinogen I carboxy-lyase, EC 4.1.1.37
   4 H+ + UroporphyrinogenI <=> 4 CO2 + CoproporphyrinogenI  (cytosol)

15. adenosylcobyric acid synthase (glutamine-hydrolysing), EC 6.3.5.10
   4 H2O + 4 ATP + 4 L-Glutamine + Adenosyl cobyrinate diamide <=> 4 ADP + 4 Phosphate + 4 L-Glutamate + 4 H+ + Adenosylcobyric acid  (cytosol)

16. adenosylcobyric acid:(R)-1-aminopropan-2-yl phosphate ligase, EC 6.3.1.10
   ATP + (R)-1-Aminopropan-2-yl phosphate + Adenosylcobyric acid <=> ADP + Phosphate + 2 H+ + Adenosyl cobinamide phosphate  (cytosol)

17. Adenosyl cobinamide kinase, EC 2.7.1.156
   ADP + H+ + Adenosyl cobinamide phosphate => ATP + Adenosyl cobinamide  (cytosol)

18. ATP:cobinamide Cobeta-adenosyltransferase, EC 2.5.1.17
   Triphosphate + Adenosyl cobinamide => ATP + Cobinamide  (cytosol)

19. adenosylcobyric acid:(R)-1-aminopropan-2-ol ligase (ADP-forming), EC 6.3.1.10
   ADP + Phosphate + H+ + Adenosyl cobinamide => ATP + 1-Aminopropan-2-ol + Adenosylcobyric acid  (cytosol)

20. Adenosyl cobinamide phosphate guanyltransferase, EC 2.7.7.62
   GTP + H+ + Adenosyl cobinamide phosphate <=> PPi + Adenosylcobinamide-GDP  (cytosol)

21. rxn04413, EC 2.7.1.156
   GDP + H+ + Adenosyl cobinamide phosphate => GTP + Adenosyl cobinamide  (cytosol)

22. sirohydrochlorin cobalt-lyase, EC 4.99.1.3
   Cobalt-precorrin 2 => 2 H+ + Co2+ + Sirohydrochlorin  (cytosol)

23. L-threonine-O-3-phosphate carboxy-lyase, EC 4.1.1.81
   H+ + L-Threonine phosphate => CO2 + (R)-1-Aminopropan-2-yl phosphate  (cytosol)

24. cob(I)alamin adenosyltransferase, EC 2.5.1.17
   ATP + Cbl <=> Calomide + Triphosphate  (cytosol)

25. ATP:cob(I)yrinic acid-a,c-diamide Cobeta-adenosyltransferase, EC 2.5.1.17
   Triphosphate + Adenosyl cobyrinate diamide => ATP + Cob(I)yrinate diamide  (cytosol)